One subsystem of Path2Models BMID000000140276, a genome-scale metabolic model of Parabacteroides distasonis (strain ATCC 8503 / DSM 20701 / NCTC 11152): 32 reactions and 43 genes.
The model assigns no subsystems; reactions are grouped by the KEGG pathway of their KEGG reaction, so a group may be only a fragment of its pathway. Arrows are two-way because the pipeline did not curate directions.

1. ATP:L-aspartate 4-phosphotransferase, EC 2.7.2.4
   ATP + L-aspartate(1-) ⇌ 4-phosphonato-L-aspartic acid(2-) + ADP  (intracellular)
   Genes: BDI_0261 or BDI_2021 or MetaCyc_GCNH_261_MONOMER or MetaCyc_GCNH_2016_MONOMER or MetaCyc_GCNH_3930_MONOMER

2. L-Aspartate-4-semialdehyde:NADP+ oxidoreductase (phosphorylating), EC 1.2.1.11
   H(+) + 4-phosphonato-L-aspartic acid(2-) + NADPH ⇌ L-aspartate 4-semialdehyde + NADP(+) + phosphate  (intracellular)
   Genes: BDI_3269 or MetaCyc_GCNH_3263_MONOMER

3. L-Homoserine:NAD+ oxidoreductase, EC 1.1.1.3
   H(+) + NADH(2-) + L-aspartate 4-semialdehyde ⇌ L-homoserine zwitterion + NAD(+)  (intracellular)
   Genes: BDI_0261

4. L-homoserine:NADP+ oxidoreductase, EC 1.1.1.3
   H(+) + L-aspartate 4-semialdehyde + NADPH ⇌ L-homoserine zwitterion + NADP(+)  (intracellular)
   Genes: BDI_0261 or MetaCyc_GCNH_261_MONOMER

5. Succinyl-CoA:L-homoserine O-succinyltransferase, EC 2.3.1.46
   CoA + O-succinyl-L-homoserinate(1-) ⇌ L-homoserine zwitterion + succinyl-CoA(5-)  (intracellular)
   Genes: BDI_1490

6. Acetyl-CoA:L-homoserine O-acetyltransferase, EC 2.3.1.31
   CoA + O-acetyl-L-homoserine zwitterion ⇌ acetyl-CoA(4-) + L-homoserine zwitterion  (intracellular)

7. acetyl-CoA:L-serine O-acetyltransferase, EC 2.3.1.30
   CoA + O-acetyl-L-serine zwitterion ⇌ acetyl-CoA(4-) + L-serine  (intracellular)
   Genes: BDI_0040 or BDI_1041 or BDI_3092 or MetaCyc_GCNH_1039_MONOMER or MetaCyc_GCNH_3086_MONOMER or MetaCyc_GCNH_3629_MONOMER

8. L-Serine hydro-lyase, EC 4.3.1.17
   2-aminoacrylic acid + H2O ⇌ L-serine  (intracellular)
   Genes: BDI_1340

9. L-serine hydro-lyase (adding homocysteine; L-cystathionine-forming), EC 4.2.1.22
   H2O + L-cystathionine dizwitterion ⇌ homocysteine zwitterion + L-serine  (intracellular)
   Genes: MetaCyc_GCNH_969_MONOMER

10. 5-Methyltetrahydrofolate:L-homocysteine S-methyltransferase, EC 2.1.1.13, 2.1.1.14
   L-methionine zwitterion + (6S)-5,6,7,8-tetrahydrofolate ⇌ homocysteine zwitterion + 5-methyltetrahydrofolate(2-)  (intracellular)
   Genes: BDI_0415 or MetaCyc_GCNH_415_MONOMER

11. L-cystathionine L-homocysteine-lyase (deaminating; pyruvate-forming), EC 4.4.1.8
   H2O + L-cystathionine dizwitterion ⇌ homocysteine zwitterion + NH4(+) + pyruvate  (intracellular)
   Genes: BDI_0982 or BDI_2080 or MetaCyc_GCNH_2546_MONOMER

12. S-Adenosyl-L-homocysteine hydrolase, EC 3.3.1.1
   S-adenosyl-L-homocysteine + H2O ⇌ homocysteine zwitterion + adenosine  (intracellular)
   Genes: BDI_2775 or MetaCyc_GCNH_2769_MONOMER

13. O-acetyl-L-homoserine:hydrogen sulfide S-(3-amino-3-carboxypropyl)transferase, EC 2.5.1.49, 4.2.99.10, 4.2.99.8
   O-acetyl-L-homoserine zwitterion + hydrogen sulfide ⇌ homocysteine zwitterion + acetate  (intracellular)
   Genes: BDI_2552 or BDI_3768 or MetaCyc_GCNH_2546_MONOMER or MetaCyc_GCNH_3762_MONOMER

14. O3-acetyl-L-serine:hydrogen-sulfide 2-amino-2-carboxyethyltransferase, EC 2.5.1.47, 2.5.1.49, 2.5.1.65, 4.2.99.8
   acetate + L-cysteine zwitterion ⇌ O-acetyl-L-serine zwitterion + hydrogen sulfide  (intracellular)
   Genes: BDI_0970 or MetaCyc_GCNH_969_MONOMER

15. O3-Acetyl-L-serine acetate-lyase (adding hydrogen sulfide), EC 2.5.1.47, 2.5.1.48
   H(+) + S-sulfo-L-cysteine + acetate ⇌ trioxidosulfanidosulfate(1-) + O-acetyl-L-serine zwitterion  (intracellular)
   Genes: MetaCyc_GCNH_969_MONOMER

16. O-acetyl-L-homoserine acetate-lyase (L-homocysteine forming), EC 2.5.1.49
   H(+) + thioredoxin + trioxidosulfanidosulfate(1-) + O-acetyl-L-homoserine zwitterion ⇌ homocysteine zwitterion + thioredoxin disulfide + acetate + HSO(3)(-)  (intracellular)
   Genes: BDI_2552 or BDI_3768

17. S-Adenosyl-L-methionine:L-homocysteine S-methyltransferase, EC 2.1.1.-, 2.1.1.10
   H(+) + S-adenosyl-L-homocysteine + L-methionine zwitterion ⇌ homocysteine zwitterion + S-adenosyl-L-methionine  (intracellular)
   Genes: BDI_0415

18. ATP:L-methionine S-adenosyltransferase, EC 2.5.1.6
   H2O + ATP + L-methionine zwitterion ⇌ diphosphate(3-) + S-adenosyl-L-methionine + phosphate  (intracellular)
   Genes: BDI_2403 or MetaCyc_GCNH_2397_MONOMER

19. S-Adenosyl-L-methionine:DNA (cytosine-5-)-methyltransferase, EC 2.1.1.37
   H(+) + a DNA 5-methylcytosine + S-adenosyl-L-homocysteine ⇌ DNA-Cytosines + S-adenosyl-L-methionine  (intracellular)
   Genes: BDI_0861 or BDI_3001 or MetaCyc_GCNH_876_MONOMER or MetaCyc_GCNH_3248_MONOMER

20. Trimethylaminoacetate:L-homosysteine S-methyltransferase, EC 2.1.1.5
   homocysteine zwitterion + betaine ⇌ N,N-dimethylglycine zwitterion + L-methionine zwitterion  (intracellular)
   Genes: BDI_0415

21. 5-Methyltetrahydropteroyltri-L-glutamate:L-homocysteine S-methyltransferase, EC 2.1.1.14
   homocysteine zwitterion + 5-methyltetrahydropteroyltri-L-glutamate(4-) ⇌ tetrahydropteroyltri-L-glutamate(4-) + L-methionine zwitterion  (intracellular)
   Genes: BDI_0415

22. D-cysteine sulfide-lyase (deaminating; pyruvate-forming), EC 4.4.1.15
   H2O + D-cysteine zwitterion ⇌ H(+) + NH4(+) + pyruvate + hydrogen sulfide  (intracellular)
   Genes: BDI_0430

23. L-Cysteine hydrogen-sulfide-lyase (deaminating; pyruvate-forming), EC 4.1.99.1, 4.4.1.1, 4.4.1.8
   H2O + L-cysteine zwitterion ⇌ H(+) + NH4(+) + pyruvate + hydrogen sulfide  (intracellular)
   Genes: BDI_0982 or BDI_2080

24. L-Cystine L-Cysteine-lyase (deaminating), EC 4.4.1.1, 4.4.1.8
   H2O + L-cystine zwitterion ⇌ NH4(+) + pyruvate + 3-disulfanyl-L-alanine zwitterion  (intracellular)
   Genes: BDI_0982 or BDI_2080

25. L-cystathionine cysteine-lyase (deaminating; 2-oxobutanoate-forming), EC 4.4.1.1
   H2O + L-cystathionine dizwitterion ⇌ NH4(+) + 2-oxobutanoate + L-cysteine zwitterion  (intracellular)
   Genes: MetaCyc_GCNH_969_MONOMER

26. L-cysteine:2-oxoglutarate aminotransferase, EC 2.6.1.1
   2-oxoglutarate + L-cysteine zwitterion ⇌ 3-mercaptopyruvate + glutamate(1-)  (intracellular)
   Genes: BDI_2026 or BDI_3491

27. L-Cysteine:2-oxoglutarate aminotransferase, EC 2.6.1.1, 2.6.1.3
   2-oxoglutarate + L-cysteine zwitterion ⇌ 3-mercaptopyruvate + L-glutamate  (intracellular)
   Genes: BDI_2026 or BDI_3491

28. L-cysteate:2-oxoglutarate aminotransferase, EC 2.6.1.1
   2-oxoglutarate + L-cysteate(1-) ⇌ 3-sulfonatopyruvate(2-) + L-glutamate  (intracellular)
   Genes: BDI_2026 or BDI_3491 or MetaCyc_GCNH_1428_MONOMER or MetaCyc_GCNH_3485_MONOMER or MetaCyc_GCNH_1071_MONOMER or MetaCyc_GCNH_2021_MONOMER

29. 3-sulfino-L-alanine:2-oxoglutarate aminotransferase, EC 2.6.1.-, 2.6.1.1
   2-oxoglutarate + 3-sulfino-L-alanine ⇌ 3-sulfinyl-pyruvate + L-glutamate  (intracellular)
   Genes: BDI_2026 or BDI_3491

30. O-Succinyl-L-homoserine succinate-lyase (adding cysteine), EC 2.5.1.48, 4.2.99.9
   H(+) + succinate(2-) + L-cystathionine dizwitterion ⇌ L-cysteine zwitterion + O-succinyl-L-homoserinate(1-)  (intracellular)
   Genes: MetaCyc_GCNH_3762_MONOMER

31. 5-Methylthio-5-deoxy-D-ribose-1-phosphate ketol-isomerase, EC 5.3.1.23
   S-methyl-5-thio-alpha-D-ribose 1-phosphate(2-) ⇌ S-methyl-5-thio-D-ribulose 1-phosphate(2-)  (intracellular)
   Genes: BDI_2280 or MetaCyc_GCNH_2274_MONOMER

32. 3-Sulfino-L-alanine 4-carboxy-lyase, EC 4.1.1.12
   H(+) + 3-sulfino-L-alanine ⇌ L-alanine zwitterion + sulfur dioxide  (intracellular)
   Genes: BDI_1073

Genes: BDI_0261, BDI_2021, MetaCyc_GCNH_261_MONOMER, MetaCyc_GCNH_2016_MONOMER, MetaCyc_GCNH_3930_MONOMER, BDI_3269, MetaCyc_GCNH_3263_MONOMER, BDI_2280, MetaCyc_GCNH_2274_MONOMER, BDI_0415, MetaCyc_GCNH_415_MONOMER, BDI_0982, BDI_2080, MetaCyc_GCNH_2546_MONOMER, BDI_2403, MetaCyc_GCNH_2397_MONOMER, BDI_2775, MetaCyc_GCNH_2769_MONOMER, BDI_0861, BDI_3001, MetaCyc_GCNH_876_MONOMER, MetaCyc_GCNH_3248_MONOMER, BDI_0970, MetaCyc_GCNH_969_MONOMER, BDI_0040, BDI_1041, BDI_3092, MetaCyc_GCNH_1039_MONOMER, MetaCyc_GCNH_3086_MONOMER, MetaCyc_GCNH_3629_MONOMER, BDI_1340, BDI_2026, BDI_3491, MetaCyc_GCNH_1428_MONOMER, MetaCyc_GCNH_3485_MONOMER, MetaCyc_GCNH_1071_MONOMER, MetaCyc_GCNH_2021_MONOMER, BDI_0430, BDI_1490, BDI_2552, BDI_3768, MetaCyc_GCNH_3762_MONOMER, BDI_1073

Subsystem: Cysteine and methionine metabolism